De Novo Triacylglycerol Biosynthesis TG(a-25:0/i-24:0/i-19:0) (SMP0163605)

Organism: Bos taurus
Category: Metabolite Pathway / Metabolic
Propagated by homology from SMP0039601

Description:
A triglyceride (TG, triacylglycerol, TAG, or triacylglyceride) is an ester derived from glycerol and three fatty acids. Triglycerides are the main constituents of body fat in humans and other animals, as well as vegetable fat. They are also present in the blood to enable the bidirectional transference of adipose fat and blood glucose from the liver, and are a major component of human skin oils. (Wikipedia) De novo biosynthesis of triglycerides is also known as the phosphatidic acid pathway, and it is mainly associated with the liver and adipose tissue. All membrane-localized enzymes are coloured dark green in the image. First, dihydroxyacetone phosphate (or glycerone phosphate) from glycolysis is used by the cytosolic enzyme glycerol-3-phosphate dehydrogenase [NAD(+)] to synthesize sn-glycerol 3-phosphate. Second, the mitochondrial outer membrane enzyme glycerol-3-phosphate acyltransferase esterifies an acyl-group to the sn-1 position of sn-glycerol 3-phosphate to form 1-acyl-sn-glycerol 3-phosphate (lysophosphatidic acid or LPA). The next three steps are localized to the endoplasmic reticulum membrane. The enzyme 1-acyl-sn-glycerol-3-phosphate acyltransferase converts LPA into phosphatidic acid (1,2-diacyl-sn-glycerol 3-phosphate) by esterifying an acyl-group to the sn-2 position of the glycerol backbone. Next, magnesium-dependent phosphatidate phosphatase catalyzes the conversion of phosphatidic acid into diacylglycerol. Last, the enzyme diacylglycerol O-acyltransferase synthesizes triacylglycerol from diacylglycerol and a fatty acyl-CoA.

Reactions among these elements:
1. Dihydroxyacetone phosphate + NADH => Glycerol 3-phosphate + NAD; catalysed by Glycerol-3-phosphate dehydrogenase [NAD(+)], cytoplasmic (GPD1)
2. Anteisopentacosanoyl-CoA + Glycerol 3-phosphate => Coenzyme A + LysoPA(a-25:0/0:0); catalysed by Glycerol-3-phosphate acyltransferase (GNPAT)
3. LysoPA(a-25:0/0:0) + Isotetracosanoyl-CoA => Coenzyme A + PA(a-25:0/i-24:0); catalysed by 1-Acyl-sn-glycerol-3-phosphate acyltransferase (AGPAT1)
4. PA(a-25:0/i-24:0) + Water => DG(a-25:0/i-24:0/0:0) + Phosphate; catalysed by Phosphatidate phosphatase
5. DG(a-25:0/i-24:0/0:0) + Isononadecanoyl-CoA => TG(a-25:0/i-24:0/i-19:0) + Coenzyme A; catalysed by Diacylglycerol O-acyltransferase

Proteins:
Glycerol-3-phosphate dehydrogenase [NAD(+)], cytoplasmic (GPD1, Q5EA88)

Metabolites:
Anteisopentacosanoyl-CoA; Coenzyme A; DG(a-25:0/i-24:0/0:0); Dihydroxyacetone phosphate; Glycerol 3-phosphate; Hydrogen Ion; Isononadecanoyl-CoA; Isotetracosanoyl-CoA; LysoPA(a-25:0/0:0); NAD; NADH; PA(a-25:0/i-24:0); Phosphate; TG(a-25:0/i-24:0/i-19:0); Water

References:
PMID 16305752, PMID 16276094, PMID 11860120, PMID 19393038, PMID 11827942, PMID 12077321